One subsystem of AGORA2 Escherichia coli BL21, a genome-scale metabolic model of Escherichia coli BL21, version 2.01: 27 reactions and 27 genes.

- 3-hydroxycinnamic acid + H+ + NADH + O2 => 2,3-dihydroxicinnamic acid + H2O + NAD+ in the cytosol. 3-hydroxycinnamate hydroxylase (EC 1.14.13.-), encoded by SR36_RS01590.
- 3-(3-hydroxy-phenyl)propionate + H+ + NADH + O2 => 3-(2,3-Dihydroxyphenyl)propanoate + H2O + NAD+ in the cytosol. 3-(3-hydroxy-phenyl)propionate hydroxylase (EC 1.14.13.-), encoded by SR36_RS01590.
- trans-Cinnamate + H+ + NADH + O2 => cis-3-(3-carboxyethenyl)-3,5-cyclohexadiene-1,2-diol + NAD+ in the cytosol. Cinnamate dioxygenase (EC 1.14.12.19, 1.14.12.-), encoded by SR36_RS12430 or SR36_RS12435.
- cis-3-(3-carboxyethenyl)-3,5-cyclohexadiene-1,2-diol + NAD+ => 2,3-dihydroxicinnamic acid + H+ + NADH in the cytosol. 2,3-dihydroxycinnamate dehydrogenase (EC 1.3.1.87), encoded by SR36_RS12445.
- D-Erythrose 4-phosphate + H2O + Phosphoenolpyruvate => 2-Dehydro-3-deoxy-D-arabino-heptonate 7-phosphate + phosphate in the cytosol. 3-deoxy-D-arabino-heptulosonate 7-phosphate synthetase (EC 4.1.2.15), encoded by (SR36_RS03685 or SR36_RS08580 or SR36_RS12780) and unknown genes.
- 2-Dehydro-3-deoxy-D-arabino-heptonate 7-phosphate => 3-Dehydroquinate + phosphate in the cytosol. 3-dehydroquinate synthase (EC 4.2.3.4), encoded by SR36_RS16710.
- 3-Dehydroquinate => 3-Dehydroshikimate + H2O in the cytosol. 3-dehydroquinate dehydratase, irreversible (EC 4.2.1.10), encoded by SR36_RS08515.
- 3-Dehydroshikimate + H+ + NADPH <=> NADP+ + Shikimate in the cytosol. shikimate dehydrogenase (EC 1.1.1.25), encoded by SR36_RS16155 or SR36_RS08510.
- ATP + Shikimate => ADP + H+ + Shikimate 5-phosphate in the cytosol. shikimate kinase (EC 2.7.1.71), encoded by 511693.5.3405_1.peg.
- Phosphoenolpyruvate + Shikimate 5-phosphate <=> 5-O-(1-Carboxyvinyl)-3-phosphoshikimate + phosphate in the cytosol. 3-phosphoshikimate 1-carboxyvinyltransferase (EC 2.5.1.19), encoded by 511693.5.980_6.peg.
- 5-O-(1-Carboxyvinyl)-3-phosphoshikimate => chorismate + phosphate in the cytosol. chorismate synthase (EC 4.2.3.5), encoded by 511693.5.2367.peg.
- chorismate => Prephenate in the cytosol. chorismate mutase (EC 5.4.99.5), encoded by 511693.5.2623_10_13.peg or 511693.5.2624_10_23.peg or 511693.5.446_10.peg.
- L-Arogenate + Oxaloacetate <=> L-aspartate + Prephenate in the cytosol. L-arogenate:2-oxoglutarate aminotransferase (EC 2.6.1.57), encoded by 511693.5.1001_21.peg or 511693.5.2046_20.peg or 511693.5.4156_16.peg.
- H+ + Prephenate => CO2 + H2O + keto-phenylpyruvate in the cytosol. prephenate dehydratase (EC 4.2.1.51), encoded by 511693.5.2623_10_13.peg.
- 2-Oxoglutarate + L-phenylalanine <=> L-glutamate + keto-phenylpyruvate in the cytosol. Phenylalanine Transaminase (EC 2.6.1.1, 2.6.1.42, 2.6.1.5, 2.6.1.57, 2.6.1.58, 2.6.1.9), encoded by 511693.5.1001_21.peg or 511693.5.2046_20.peg or 511693.5.4156_16.peg.
- O2 + keto-phenylpyruvate => 2-Hydroxyphenylacetate + CO2 in the cytosol. Phenylpyruvate:Oxygen Oxidoreductase (Hydroxylating, Decarboxylating) (EC 1.13.11.27), encoded by SR36_RS21265.
- H2O + 2-Hydroxy-6-oxonona-2,4-diene-1,9-dioate => H+ + 2-Oxopent-4-enoate + Succinate in the cytosol. 2-hydroxy-6-ketonona-2,4-dienedioic acid hydrolase (EC 3.7.1.-), encoded by SR36_RS01600.
- H2O + 2-Oxopent-4-enoate => 4-Hydroxy-2-oxopentanoate in the cytosol. 2-oxopent-4-enoate hydratase (EC 4.2.1.80), encoded by SR36_RS01605.
- 4-Hydroxy-2-oxopentanoate => Acetaldehyde + Pyruvate in the cytosol. 4-hydroxy-2-oxopentanoate aldolase (EC 4.1.3.39), encoded by SR36_RS01615.
- H2O + 2-hydroxy-6-ketononatrienedioate => Fumarate + H+ + 2-Oxopent-4-enoate in the cytosol. 2-hydroxy-6-ketononotrienedioate hydrolase (EC 3.7.1.14), encoded by SR36_RS01600.
- H+ + Melilotate + NADH + O2 => 3-(2,3-Dihydroxyphenyl)propanoate + H2O + NAD+ in the cytosol. Melilotate 3-monooxygenase (EC 1.14.13.4), encoded by SR36_RS01590.
- H+ + NADH + O2 + Phenylpropanoate => cis-3-(3-carboxyethyl)-3,5-cyclohexadiene-1,2-diol + NAD+ in the cytosol. Phenylpropanoate Dioxygenase (EC 1.14.12.19), encoded by SR36_RS12430 or SR36_RS12435 or (SR36_RS12440 and SR36_RS12450).
- cis-3-(3-carboxyethyl)-3,5-cyclohexadiene-1,2-diol + NAD+ => 3-(2,3-Dihydroxyphenyl)propanoate + H+ + NADH in the cytosol. 2,3-dihydroxyphenylpropionate dehydrogenase (EC 1.3.1.87), encoded by SR36_RS12445.
- H2O + NAD+ + phenylacetaldehyde => 2 H+ + NADH + phenylacetate in the cytosol. Phenylacetaldehyde:NAD+ Oxidoreductase Phenylalanine Metabolism Styrene Degradation (EC 1.2.1.5), encoded by SR36_RS07040.
- ATP + CoA + phenylacetate => AMP + phenylacetyl-CoA(4-) + Diphosphate in the cytosol. Phenylacetate Coenzyme A Ligase (EC 6.2.1.30), no gene assigned.
- H2O + O2 + phenylacetyl-CoA(4-) => cis-dihydrodiol derivative of phenylacetyl-CoA in the cytosol. predicted multicomponent oxygenase/reductase subunit for phenylacetic acid degradation (EC 1.14.13.149), no gene assigned.
- CoA + cis-dihydrodiol derivative of phenylacetyl-CoA + H2O => Acetyl-CoA + 3-hydroxyadipyl-CoA in the cytosol. Beta-ketoadipyl-CoA thiolase (EC 2.3.1.16), no gene assigned.

Subsystem: Phenylalanine metabolism